Pathway: Nucleotide excision repair - Treponema pallidum subsp. pallidum DAL-1
KEGG pathway tpu03420
Organism: Treponema pallidum subsp. pallidum DAL-1 (Prokaryotes > Bacteria > Spirochaetota > Treponema)
Genes are placed on KEGG's reference pathway by orthology. The organism may not use every step.
Class: Genetic Information Processing > Replication and repair

Genes
  trcF (TPADAL_0344): transcription-repair coupling factor [K03723; EC 5.6.2.4]
  uvrA (TPADAL_0514): excision endonuclease subunit UvrA [K03701]
  uvrB (TPADAL_0116): excision endonuclease subunit UvrB [K03702]
  uvrC (TPADAL_0472): excision endonuclease subunit UvrC [K03703]
  TPADAL_0102: UvrD/REP family ATP-dependent DNA helicase [K03657; EC 5.6.2.4]
  uvrD (TPADAL_1028): excision endonuclease subunit UvrD [K03657; EC 5.6.2.4]
  lig (TPADAL_0634): DNA ligase (NAD(+)) [K01972; EC 6.5.1.2]
  TPADAL_0380: putative DNA repair helicase [K10843; EC 5.6.2.4]
